Ascorbate and aldarate metabolism - Staphylococcus aureus subsp. aureus ST228/15532 (MRSA)
KEGG pathway sauk00053
Organism: Staphylococcus aureus subsp. aureus ST228/15532 (MRSA) (Prokaryotes > Bacteria > Bacilli > Staphylococcus)
Genes are placed on KEGG's reference pathway by orthology. The organism may not use every step.
Class: Metabolism > Carbohydrate metabolism

Reactions
- Ascorbate => L-Ascorbate 6-phosphate. Protein N(pi)-phospho-L-histidine + Ascorbate <=> Protein histidine + L-Ascorbate 6-phosphate (R07671, EC 2.7.1.194). Catalysed by ascorbate PTS system EIIC component: SAI3T3_1002540.
- D-Glucuronolactone <=> D-Glucarate. D-Glucuronolactone + NAD+ + 2 H2O <=> D-Glucarate + NADH + H+ (R02957, EC 1.2.1.3). Catalysed by aldehyde dehydrogenase (NAD+): SAI3T3_1001200, aldA (SAI3T3_1015630).
- 2,5-Dioxopentanoate <=> 2-Oxoglutarate. 2,5-Dioxopentanoate + NADP+ + H2O <=> 2-Oxoglutarate + NADPH + H+ (R00264, EC 1.2.1.3). Catalysed by aldehyde dehydrogenase (NAD+): SAI3T3_1001200, aldA.

Compounds on the reference map, across all species
Pyruvate; 2-Oxoglutarate; UDP-glucose; Ascorbate; GDP-mannose; myo-Inositol; UDP-glucuronate; D-Glucuronate; D-Arabinose; D-Xylulose 5-phosphate; L-Arabinose; D-Galacturonate; 2,5-Dioxopentanoate; L-Arabinonate; D-Tagaturonate; UDP-D-galacturonate; 3-Dehydro-L-gulonate; D-Arabinono-1,4-lactone; 5-Dehydro-4-deoxy-D-glucarate; 2-Dehydro-3-deoxy-L-arabinonate; L-Gulonate; D-Glucarate; D-Arabinonate; D-Galactarate; L-Gulono-1,4-lactone; Monodehydroascorbate; L-Ribulose 5-phosphate; L-Arabinono-1,4-lactone; L-Galactono-1,4-lactone; 2-Hydroxy-3-oxopropanoate; Threonate; L-Galactose; GDP-L-galactose; D-Glucuronolactone; beta-D-Glucuronoside; 3-Dehydro-L-threonate; L-xylo-Hexulonolactone; L-Xylulose 5-phosphate; 2-Dehydro-3-deoxy-D-xylonate; 2-Dehydro-3-deoxy-D-glucarate; 1-Phospho-alpha-D-galacturonate; (4R,5S)-4,5,6-Trihydroxy-2,3-dioxohexanoate; D-Glucuronate 1-phosphate; L-Xylonate; L-Lyxonate; Dehydroascorbate; Dehydro-D-arabinono-1,4-lactone; 3-Dehydro-L-gulonate 6-phosphate; L-Gulose; L-Gulose 1-phosphate; GDP-L-gulose; beta-L-Galactose 1-phosphate; L-Galactonate; L-Ascorbate 6-phosphate; D-Galactaro-1,5-lactone; D-Galactaro-1,4-lactone; L-Galactono-1,5-lactone

Related pathways
- Citrate cycle (TCA cycle); Pentose and glucuronate interconversions; Fructose and mannose metabolism; Amino sugar and nucleotide sugar metabolism; Glyoxylate and dicarboxylate metabolism
